oxidized GTP and dGTP detoxification in an organism or community that the file does not name
Subsystem of 1_BLASTP (AuReMe/MeneVal), a genome-scale metabolic model of an organism or community that the file does not name. It holds 4 reactions and 1 gene.
The model file names no subsystems; reactions are grouped by the subsystem or pathway that their identifiers have in BiGG, VMH, KEGG or MetaCyc, so a group may be only a fragment of its pathway.

1. RXN-11409
   2 hydroxyl radical + GTP => H2O + 8-oxo-GTP  (cytosol)

2. RXN-11397
   H2O + 8-oxo-GTP => 8-oxo-GMP + diphosphate + H+  (cytosol)
   Genes: c0117

3. RXN-11410
   dGTP + 2 hydroxyl radical => H2O + 8-oxo-dGTP  (cytosol)

4. 8-oxo-dGTP diphosphohydrolase
   H2O + 8-oxo-dGTP => H+ + 8-oxo-dGMP + diphosphate  (cytosol)
   Genes: c0117